De Novo Triacylglycerol Biosynthesis TG(20:3(8Z,11Z,14Z)/22:4(7Z,10Z,13Z,16Z)/22:4(7Z,10Z,13Z,16Z)) (SMP0035204, PW036106)

Organism: Homo sapiens
Category: Metabolic

Summary:
A triglyceride (TG, triacylglycerol, TAG, or triacylglyceride) is an ester derived from glycerol and three fatty acids. Triglycerides are the main constituents of body fat in humans and other animals, as well as vegetable fat. They are also present in the blood to enable the bidirectional transference of adipose fat and blood glucose from the liver, and are a major component of human skin oils. (Wikipedia) De novo biosynthesis of triglycerides is also known as the phosphatidic acid pathway, and it is mainly associated with the liver and adipose tissue. All membrane-localized enzymes are coloured dark green in the image. First, dihydroxyacetone phosphate (or glycerone phosphate) from glycolysis is used by the cytosolic enzyme glycerol-3-phosphate dehydrogenase [NAD(+)] to synthesize sn-glycerol 3-phosphate. Second, the mitochondrial outer membrane enzyme glycerol-3-phosphate acyltransferase esterifies an acyl-group to the sn-1 position of sn-glycerol 3-phosphate to form 1-acyl-sn-glycerol 3-phosphate (lysophosphatidic acid or LPA). The next three steps are localized to the endoplasmic reticulum membrane. The enzyme 1-acyl-sn-glycerol-3-phosphate acyltransferase converts LPA into phosphatidic acid (1,2-diacyl-sn-glycerol 3-phosphate) by esterifying an acyl-group to the sn-2 position of the glycerol backbone. Next, magnesium-dependent phosphatidate phosphatase catalyzes the conversion of phosphatidic acid into diacylglycerol. Last, the enzyme diacylglycerol O-acyltransferase synthesizes triacylglycerol from diacylglycerol and a fatty acyl-CoA.

Proteins:
Glycerol-3-phosphate acyltransferase 1, mitochondrial (GPAM, Q9HCL2); Glycerol-3-phosphate dehydrogenase [NAD(+)], cytoplasmic (GPD1, P21695); 1-acyl-sn-glycerol-3-phosphate acyltransferase alpha (AGPAT1, Q99943); Diacylglycerol O-acyltransferase 1 (DGAT1, O75907); Phosphatidate phosphatase LPIN1 (LPIN1, Q14693)

Metabolites:
Adrenoyl-CoA; Coenzyme A; DG(20:3(8Z,11Z,14Z)/22:4(7Z,10Z,13Z,16Z)/0:0); Dihomo-gamma-Linolenoyl-CoA; Dihydroxyacetone phosphate; Glycerol 3-phosphate; Hydrogen Ion; LPA(20:3(8Z,11Z,14Z)/0:0); NAD; NADH; PA(20:3(8Z,11Z,14Z)/22:4(7Z,10Z,13Z,16Z)); Phosphate; TG(20:3(8Z,11Z,14Z)/22:4(7Z,10Z,13Z,16Z)/22:4(7Z,10Z,13Z,16Z)); Water

Reactions and transport:
1. NADH + Dihydroxyacetone phosphate + Hydrogen Ion => NAD + Glycerol 3-phosphate; catalysed by Glycerol-3-phosphate dehydrogenase [NAD(+)], cytoplasmic (GPD1)
2. Dihomo-gamma-Linolenoyl-CoA + Glycerol 3-phosphate => Coenzyme A + LPA(20:3(8Z,11Z,14Z)/0:0); catalysed by Glycerol-3-phosphate acyltransferase 1, mitochondrial (GPAM)
3. LPA(20:3(8Z,11Z,14Z)/0:0) + Adrenoyl-CoA => Coenzyme A + PA(20:3(8Z,11Z,14Z)/22:4(7Z,10Z,13Z,16Z)); catalysed by 1-acyl-sn-glycerol-3-phosphate acyltransferase alpha (AGPAT1)
4. Water + PA(20:3(8Z,11Z,14Z)/22:4(7Z,10Z,13Z,16Z)) => DG(20:3(8Z,11Z,14Z)/22:4(7Z,10Z,13Z,16Z)/0:0) + Phosphate; catalysed by Phosphatidate phosphatase LPIN1 (LPIN1)
5. DG(20:3(8Z,11Z,14Z)/22:4(7Z,10Z,13Z,16Z)/0:0) + Adrenoyl-CoA => Coenzyme A + TG(20:3(8Z,11Z,14Z)/22:4(7Z,10Z,13Z,16Z)/22:4(7Z,10Z,13Z,16Z)); catalysed by Diacylglycerol O-acyltransferase 1 (DGAT1)

Linked pathways:
Glycolysis via Dihydroxyacetone phosphate

References:
PMID 18238778, PMID 21873652, PMID 16214399, PMID 8944226, PMID 24549054, PMID 7772607, PMID 14702039, PMID 17974005